# Metabolic pathways - Burkholderia seminalis (part 3 of 10)
KEGG pathway bsem01100
Organism: Burkholderia seminalis (Prokaryotes > Bacteria > Betaproteobacteria > Burkholderia)
Projected from a reference pathway through KEGG orthologs, so not all of it need apply to this organism.

Benzoate degradation, benzoate => catechol / methylbenzoate => methylcatechol (module M00551, complete in this genome):
Step 6: 1,2-Dihydroxy-6-methylcyclohexa-3,5-dienecarboxylate <=> 2,3-Dihydroxytoluene. 1,2-Dihydroxy-6-methylcyclohexa-3,5-dienecarboxylate + NAD+ <=> 2,3-Dihydroxytoluene + NADH + CO2 + H+ (R05314, EC 1.3.1.68). Catalysed by dihydroxycyclohexadiene carboxylate dehydrogenase: benD.
Step 7: New starting compound: m-Methylbenzoate <=> 1,6-Dihydroxy-5-methylcyclohexa-2,4-dienecarboxylate. m-Methylbenzoate + NADH + Oxygen + H+ <=> 1,6-Dihydroxy-5-methylcyclohexa-2,4-dienecarboxylate + NAD+ (R05665, EC 1.14.12.-). Catalysed by benzoate/toluate 1,2-dioxygenase subunit alpha: WJ12_16760; benzoate/toluate 1,2-dioxygenase subunit beta: WJ12_16755; benzoate/toluate 1,2-dioxygenase reductase component: WJ12_16750.
Step 8: 1,6-Dihydroxy-5-methylcyclohexa-2,4-dienecarboxylate <=> 2,3-Dihydroxytoluene. 1,6-Dihydroxy-5-methylcyclohexa-2,4-dienecarboxylate + NAD+ <=> 2,3-Dihydroxytoluene + CO2 + NADH + H+ (R05309, EC 1.3.1.-). Catalysed by dihydroxycyclohexadiene carboxylate dehydrogenase: benD.

PreQ1 biosynthesis, GTP => 7-Aminomethyl-7-deazaguanine (module M00988, complete in this genome):
Step 1: GTP <=> Formamidopyrimidine nucleoside triphosphate. Reaction R00428 (WJ12_20840, WJ12_24765, WJ12_32680), as in step 1 of module M00126.
Step 2: Formamidopyrimidine nucleoside triphosphate <=> 2,5-Diaminopyrimidine nucleoside triphosphate. Reaction R05046 (WJ12_20840, WJ12_24765, WJ12_32680), as in step 2 of module M00126.
Step 3: 2,5-Diaminopyrimidine nucleoside triphosphate <=> 2,5-Diamino-6-(5'-triphosphoryl-3',4'-trihydroxy-2'-oxopentyl)-amino-4-oxopyrimidine. Reaction R05048 (WJ12_20840, WJ12_24765, WJ12_32680), as in step 3 of module M00126.
Step 4: 2,5-Diamino-6-(5'-triphosphoryl-3',4'-trihydroxy-2'-oxopentyl)-amino-4-oxopyrimidine <=> 7,8-Dihydroneopterin 3'-triphosphate. Reaction R04639 (WJ12_20840, WJ12_24765, WJ12_32680), as in step 4 of module M00126.
Step 5: 7,8-Dihydroneopterin 3'-triphosphate <=> 6-Carboxy-5,6,7,8-tetrahydropterin. 7,8-Dihydroneopterin 3'-triphosphate + H2O <=> 6-Carboxy-5,6,7,8-tetrahydropterin + Acetaldehyde + Triphosphate (R09959, EC 4.1.2.50). Catalysed by 6-pyruvoyltetrahydropterin/6-carboxytetrahydropterin synthase: WJ12_15615, WJ12_32675.
Step 6: 6-Carboxy-5,6,7,8-tetrahydropterin <=> 7-Carboxy-7-carbaguanine. 6-Carboxy-5,6,7,8-tetrahydropterin <=> 7-Carboxy-7-carbaguanine + Ammonia (R10002, EC 4.3.99.3). Catalysed by 7-carboxy-7-deazaguanine synthase: WJ12_15620.
Step 7: 7-Carboxy-7-carbaguanine <=> 7-Cyano-7-carbaguanine. 2 ATP + Ammonia + 7-Carboxy-7-carbaguanine <=> 2 AMP + 2 Diphosphate + 7-Cyano-7-carbaguanine (R09978, EC 6.3.4.20). Catalysed by 7-cyano-7-deazaguanine synthase: WJ12_15625.
Step 8: 7-Cyano-7-carbaguanine <=> 7-Aminomethyl-7-carbaguanine. 7-Aminomethyl-7-carbaguanine + 2 NADP+ <=> 7-Cyano-7-carbaguanine + 2 NADPH + 2 H+ (R07605, EC 1.7.1.13). Catalysed by 7-cyano-7-deazaguanine reductase: WJ12_13695.

Shikimate pathway, phosphoenolpyruvate + erythrose-4P => chorismate (module M00022, complete in this genome):
Step 1: Phosphoenolpyruvate + D-Erythrose 4-phosphate <=> 2-Dehydro-3-deoxy-D-arabino-heptonate 7-phosphate. Phosphoenolpyruvate + D-Erythrose 4-phosphate + H2O <=> 2-Dehydro-3-deoxy-D-arabino-heptonate 7-phosphate + Orthophosphate (R01826, EC 2.5.1.54). Catalysed by 3-deoxy-7-phosphoheptulonate synthase: WJ12_03295, WJ12_08480, WJ12_33685.
Step 2: 2-Dehydro-3-deoxy-D-arabino-heptonate 7-phosphate <=> 3-Dehydroquinate. 2-Dehydro-3-deoxy-D-arabino-heptonate 7-phosphate <=> 3-Dehydroquinate + Orthophosphate (R03083, EC 4.2.3.4). Catalysed by 3-dehydroquinate synthase: WJ12_01650.
Step 3: 3-Dehydroquinate <=> 3-Dehydroshikimate. 3-Dehydroquinate <=> 3-Dehydroshikimate + H2O (R03084, EC 4.2.1.10). Catalysed by 3-dehydroquinate dehydratase II: WJ12_02655, WJ12_17585, WJ12_30760, WJ12_32570.
Step 4: 3-Dehydroshikimate <=> Shikimate. Shikimate + NADP+ <=> 3-Dehydroshikimate + NADPH + H+ (R02413, EC 1.1.1.25). Catalysed by shikimate dehydrogenase: aroE (WJ12_02685), aroE (WJ12_17580).
Step 5: Shikimate <=> Shikimate 3-phosphate. ATP + Shikimate <=> ADP + Shikimate 3-phosphate (R02412, EC 2.7.1.71). Catalysed by shikimate kinase: WJ12_01645, WJ12_08465.
Step 6: Shikimate 3-phosphate <=> 5-O-(1-Carboxyvinyl)-3-phosphoshikimate. Phosphoenolpyruvate + Shikimate 3-phosphate <=> Orthophosphate + 5-O-(1-Carboxyvinyl)-3-phosphoshikimate (R03460, EC 2.5.1.19). Catalysed by 3-phosphoshikimate 1-carboxyvinyltransferase: WJ12_04845.
Step 7: 5-O-(1-Carboxyvinyl)-3-phosphoshikimate <=> Chorismate. 5-O-(1-Carboxyvinyl)-3-phosphoshikimate <=> Chorismate + Orthophosphate (R01714, EC 4.2.3.5). Catalysed by chorismate synthase: WJ12_07195.

Trans-cinnamate degradation, trans-cinnamate => acetyl-CoA (module M00545, complete in this genome):
Step 1: trans-Cinnamate <=> cis-3-(3-Carboxyethenyl)-3,5-cyclohexadiene-1,2-diol. trans-Cinnamate + Oxygen + NADH + H+ <=> cis-3-(3-Carboxyethenyl)-3,5-cyclohexadiene-1,2-diol + NAD+ (R06783, EC 1.14.12.19). Catalysed by 3-phenylpropionate/trans-cinnamate dioxygenase ferredoxin reductase component: WJ12_29335; 3-phenylpropionate/trans-cinnamate dioxygenase ferredoxin component: WJ12_29395.
Step 2: cis-3-(3-Carboxyethenyl)-3,5-cyclohexadiene-1,2-diol <=> trans-2,3-Dihydroxycinnamate. Reaction R06785. No gene is listed for this step.
Step 3: From the substrate of step 1: trans-Cinnamate <=> trans-3-Hydroxycinnamate. Reaction R06781. No gene is listed for this step.
Step 4: trans-3-Hydroxycinnamate <=> trans-2,3-Dihydroxycinnamate. trans-3-Hydroxycinnamate + Oxygen + NADH + H+ <=> trans-2,3-Dihydroxycinnamate + H2O + NAD+ (R06787, EC 1.14.13.127). Catalysed by 3-(3-hydroxy-phenyl)propionate hydroxylase: WJ12_03695, WJ12_04670, WJ12_19400, WJ12_20050, WJ12_26040.
Step 5: trans-2,3-Dihydroxycinnamate <=> 2-Hydroxy-6-ketononatrienedioate. trans-2,3-Dihydroxycinnamate + Oxygen <=> 2-Hydroxy-6-ketononatrienedioate (R06788, EC 1.13.11.16). Catalysed by 2,3-dihydroxyphenylpropionate 1,2-dioxygenase: mhpB (WJ12_26045).
Step 6: 2-Hydroxy-6-ketononatrienedioate <=> 2-Hydroxy-2,4-pentadienoate. 2-Hydroxy-6-ketononatrienedioate + H2O <=> 2-Hydroxy-2,4-pentadienoate + Fumarate (R06789, EC 3.7.1.14). Catalysed by 2-hydroxy-6-oxonona-2,4-dienedioate hydrolase: WJ12_26070.
Step 7: 2-Hydroxy-2,4-pentadienoate <=> 4-Hydroxy-2-oxopentanoate. 2-Hydroxy-2,4-pentadienoate + H2O <=> 4-Hydroxy-2-oxopentanoate (R02601, EC 4.2.1.80). Catalysed by 2-keto-4-pentenoate hydratase: WJ12_26050.
Step 8: 4-Hydroxy-2-oxopentanoate <=> Acetaldehyde. Acetaldehyde + Pyruvate <=> 4-Hydroxy-2-oxopentanoate (R00750, EC 4.1.3.39). Catalysed by 4-hydroxy 2-oxovalerate aldolase: WJ12_26060.
Step 9: Acetaldehyde <=> Acetyl-CoA. Acetaldehyde + CoA + NAD+ <=> Acetyl-CoA + NADH + H+ (R00228, EC 1.2.1.10). Catalysed by acetaldehyde dehydrogenase: WJ12_26055.

Betaine degradation, bacteria, betaine => pyruvate (module M00975, complete in this genome):
Step 1: Betaine <=> N,N-Dimethylglycine. Betaine + NADH + H+ + Oxygen <=> N,N-Dimethylglycine + NAD+ + Formaldehyde + H2O (R13016, EC 1.14.13.251). Catalysed by glycine betaine monooxygenase A: WJ12_31495; glycine betaine monooxygenase B: WJ12_31490.
Step 2: N,N-Dimethylglycine <=> Sarcosine. N,N-Dimethylglycine + 2 Oxidized ferredoxin + H2O <=> Sarcosine + Formaldehyde + 2 Reduced ferredoxin + 2 H+ (R13028, EC 1.5.7.3). Catalysed by N,N-dimethylglycine/sarcosine dehydrogenase: WJ12_31515; N,N-dimethylglycine/sarcosine dehydrogenase ferredoxin subunit: WJ12_31510; N,N-dimethylglycine/sarcosine catabolism electron transfer flavoprotein subunit alpha: WJ12_31505; N,N-dimethylglycine/sarcosine catabolism electron transfer flavoprotein subunit beta: WJ12_31500.
Step 3: Sarcosine <=> Glycine. Sarcosine + H2O + Oxygen <=> Glycine + Formaldehyde + Hydrogen peroxide (R00610, EC 1.5.3.1). Catalysed by sarcosine oxidase, subunit alpha: WJ12_31880; sarcosine oxidase, subunit beta: WJ12_31890; sarcosine oxidase, subunit delta: WJ12_31885; sarcosine oxidase, subunit gamma: WJ12_31875. Alternatively: Sarcosine + Tetrahydrofolate + Oxygen <=> Glycine + 5,10-Methylenetetrahydrofolate + Hydrogen peroxide (R12967, EC 1.5.3.24). Catalysed by sarcosine oxidase, subunit alpha: WJ12_31880; sarcosine oxidase, subunit beta: WJ12_31890; sarcosine oxidase, subunit delta: WJ12_31885; sarcosine oxidase, subunit gamma: WJ12_31875. Alternatively: Sarcosine + 2 Oxidized ferredoxin + H2O <=> Glycine + Formaldehyde + 2 Reduced ferredoxin + 2 H+ (R13029, EC 1.5.7.3). Catalysed by N,N-dimethylglycine/sarcosine dehydrogenase: WJ12_31515; N,N-dimethylglycine/sarcosine dehydrogenase ferredoxin subunit: WJ12_31510; N,N-dimethylglycine/sarcosine catabolism electron transfer flavoprotein subunit alpha: WJ12_31505; N,N-dimethylglycine/sarcosine catabolism electron transfer flavoprotein subunit beta: WJ12_31500.
Step 4: Glycine <=> L-Serine. 5,10-Methylenetetrahydrofolate + Glycine + H2O <=> Tetrahydrofolate + L-Serine (R00945, EC 2.1.2.1). Catalysed by glycine hydroxymethyltransferase: glyA (WJ12_03620), glyA (WJ12_31530).
Step 5: L-Serine <=> Pyruvate. L-Serine <=> Pyruvate + Ammonia (R00220, EC 4.3.1.17, 4.3.1.19). Catalysed by L-serine dehydratase: WJ12_00735, WJ12_31895; threonine dehydratase: WJ12_09770, WJ12_13690, WJ12_29200; L-serine/L-threonine ammonia-lyase: WJ12_06175.

UDP-MurNAc biosynthesis, Fru-6P => UDP-MurNAc (module M00995, complete in this genome):
Step 1: D-Fructose 6-phosphate <=> D-Glucosamine 6-phosphate. L-Glutamine + D-Fructose 6-phosphate <=> L-Glutamate + D-Glucosamine 6-phosphate (R00768, EC 2.6.1.16). Catalysed by glutamine---fructose-6-phosphate transaminase (isomerizing): WJ12_06525, WJ12_14185, WJ12_14960, WJ12_22390, WJ12_25945.
Step 2: D-Glucosamine 6-phosphate <=> alpha-D-Glucosamine 1-phosphate. alpha-D-Glucosamine 1-phosphate <=> D-Glucosamine 6-phosphate (R02060, EC 5.4.2.10). Catalysed by phosphoglucosamine mutase: glmM (WJ12_06380).
Step 3: alpha-D-Glucosamine 1-phosphate <=> N-Acetyl-alpha-D-glucosamine 1-phosphate. Acetyl-CoA + alpha-D-Glucosamine 1-phosphate <=> CoA + N-Acetyl-alpha-D-glucosamine 1-phosphate (R05332, EC 2.3.1.157). Catalysed by bifunctional UDP-N-acetylglucosamine pyrophosphorylase / glucosamine-1-phosphate N-acetyltransferase: glmU (WJ12_14955).
Step 4: N-Acetyl-alpha-D-glucosamine 1-phosphate <=> UDP-N-acetyl-alpha-D-glucosamine. UTP + N-Acetyl-alpha-D-glucosamine 1-phosphate <=> Diphosphate + UDP-N-acetyl-alpha-D-glucosamine (R00416, EC 2.7.7.23). Catalysed by bifunctional UDP-N-acetylglucosamine pyrophosphorylase / glucosamine-1-phosphate N-acetyltransferase: glmU.
Step 5: UDP-N-acetyl-alpha-D-glucosamine <=> UDP-N-acetyl-3-(1-carboxyvinyl)-D-glucosamine. Phosphoenolpyruvate + UDP-N-acetyl-alpha-D-glucosamine <=> UDP-N-acetyl-3-(1-carboxyvinyl)-D-glucosamine + Orthophosphate (R00660, EC 2.5.1.7). Catalysed by UDP-N-acetylglucosamine 1-carboxyvinyltransferase: WJ12_01800, WJ12_27440.
Step 6: UDP-N-acetyl-3-(1-carboxyvinyl)-D-glucosamine <=> UDP-N-acetylmuramate. UDP-N-acetylmuramate + NAD+ <=> UDP-N-acetyl-3-(1-carboxyvinyl)-D-glucosamine + NADH + H+ (R03191, EC 1.3.1.98). Catalysed by UDP-N-acetylmuramate dehydrogenase: WJ12_12835. Alternatively: UDP-N-acetylmuramate + NADP+ <=> UDP-N-acetyl-3-(1-carboxyvinyl)-D-glucosamine + NADPH + H+ (R03192, EC 1.3.1.98). Catalysed by UDP-N-acetylmuramate dehydrogenase: WJ12_12835.

Tryptophan biosynthesis, chorismate => tryptophan (module M00023, complete in this genome):
Step 1: Chorismate <=> Anthranilate. Chorismate + Ammonia <=> Anthranilate + Pyruvate + H2O (R00985, EC 4.1.3.27). Catalysed by anthranilate synthase component I: WJ12_02290; anthranilate synthase component II: WJ12_02285. Alternatively: Chorismate + L-Glutamine <=> Anthranilate + Pyruvate + L-Glutamate (R00986, EC 4.1.3.27). Catalysed by anthranilate synthase component I: WJ12_02290; anthranilate synthase component II: WJ12_02285.
Step 2: Anthranilate <=> N-(5-Phospho-D-ribosyl)anthranilate. N-(5-Phospho-D-ribosyl)anthranilate + Diphosphate <=> Anthranilate + 5-Phospho-alpha-D-ribose 1-diphosphate (R01073, EC 2.4.2.18). Catalysed by anthranilate phosphoribosyltransferase: trpD (WJ12_02280).
Step 3: N-(5-Phospho-D-ribosyl)anthranilate <=> 1-(2-Carboxyphenylamino)-1-deoxy-D-ribulose 5-phosphate (R03509, EC 5.3.1.24). Catalysed by phosphoribosylanthranilate isomerase: WJ12_25225.
Step 4: 1-(2-Carboxyphenylamino)-1-deoxy-D-ribulose 5-phosphate <=> Indoleglycerol phosphate. 1-(2-Carboxyphenylamino)-1-deoxy-D-ribulose 5-phosphate <=> Indoleglycerol phosphate + CO2 + H2O (R03508, EC 4.1.1.48). Catalysed by indole-3-glycerol phosphate synthase: trpC (WJ12_02275).
Step 5: Indoleglycerol phosphate <=> L-Tryptophan. L-Serine + Indoleglycerol phosphate <=> L-Tryptophan + D-Glyceraldehyde 3-phosphate + H2O (R02722, EC 4.2.1.20). Catalysed by tryptophan synthase alpha chain: WJ12_25240; tryptophan synthase beta chain: WJ12_25230.

Ornithine biosynthesis, glutamate => ornithine (module M00028, complete in this genome):
Step 1: L-Glutamate <=> N-Acetyl-L-glutamate. Acetyl-CoA + L-Glutamate <=> CoA + N-Acetyl-L-glutamate (R00259, EC 2.3.1.1). Catalysed by amino-acid N-acetyltransferase: WJ12_21620; glutamate N-acetyltransferase / amino-acid N-acetyltransferase: argJ (WJ12_02485); amino-acid N-acetyltransferase: WJ12_10865.
Step 2: N-Acetyl-L-glutamate <=> N-Acetyl-L-glutamate 5-phosphate. ATP + N-Acetyl-L-glutamate <=> ADP + N-Acetyl-L-glutamate 5-phosphate (R02649, EC 2.7.2.8). Catalysed by acetylglutamate kinase: WJ12_15510, WJ12_22710.
Step 3: N-Acetyl-L-glutamate 5-phosphate <=> N-Acetyl-L-glutamate 5-semialdehyde. N-Acetyl-L-glutamate 5-semialdehyde + Orthophosphate + NADP+ <=> N-Acetyl-L-glutamate 5-phosphate + NADPH + H+ (R03443, EC 1.2.1.38). Catalysed by N-acetyl-gamma-glutamyl-phosphate reductase: WJ12_01215, WJ12_20685.
Step 4: N-Acetyl-L-glutamate 5-semialdehyde <=> N-Acetylornithine. N-Acetylornithine + 2-Oxoglutarate <=> N-Acetyl-L-glutamate 5-semialdehyde + L-Glutamate (R02283, EC 2.6.1.11). Catalysed by acetylornithine/N-succinyldiaminopimelate aminotransferase: argD.
Step 5: N-Acetylornithine <=> L-Ornithine. N-Acetylornithine + H2O <=> Acetate + L-Ornithine (R00669, EC 3.5.1.16). Catalysed by acetylornithine deacetylase: WJ12_09765, WJ12_17270. Alternatively: N-Acetylornithine + L-Glutamate <=> L-Ornithine + N-Acetyl-L-glutamate (R02282, EC 2.3.1.35). Catalysed by glutamate N-acetyltransferase / amino-acid N-acetyltransferase: argJ.

Pyrimidine degradation, uracil => beta-alanine, thymine => 3-aminoisobutanoate (module M00046, complete in this genome):
Step 1: Uracil <=> 5,6-Dihydrouracil. 5,6-Dihydrouracil + NAD+ <=> Uracil + NADH + H+ (R00977, EC 1.3.1.1). Catalysed by dihydropyrimidine dehydrogenase (NAD+) subunit PreT: WJ12_18655; dihydropyrimidine dehydrogenase (NAD+) subunit PreA: WJ12_18650.
Step 2: 5,6-Dihydrouracil <=> 3-Ureidopropionate. 5,6-Dihydrouracil + H2O <=> 3-Ureidopropionate (R02269, EC 3.5.2.2). Catalysed by dihydropyrimidinase: WJ12_18640.
Step 3: 3-Ureidopropionate <=> beta-Alanine. 3-Ureidopropionate + H2O <=> beta-Alanine + CO2 + Ammonia (R00905, EC 3.5.1.6). Catalysed by beta-ureidopropionase / N-carbamoyl-L-amino-acid hydrolase: WJ12_06130, WJ12_18660, WJ12_19515, WJ12_21725, WJ12_25925.
Step 4: New starting compound: Thymine <=> (R)-5,6-Dihydrothymine. (R)-5,6-Dihydrothymine + NAD+ <=> Thymine + NADH + H+ (R11026, EC 1.3.1.1). Catalysed by dihydropyrimidine dehydrogenase (NAD+) subunit PreT: WJ12_18655; dihydropyrimidine dehydrogenase (NAD+) subunit PreA: WJ12_18650.
Step 5: (R)-5,6-Dihydrothymine <=> (R)-3-Ureidoisobutyrate. (R)-5,6-Dihydrothymine + H2O <=> (R)-3-Ureidoisobutyrate (R03055, EC 3.5.2.2). Catalysed by dihydropyrimidinase: WJ12_18640.
Step 6: (R)-3-Ureidoisobutyrate <=> (R)-3-Amino-2-methylpropanoate. (R)-3-Ureidoisobutyrate + H2O <=> (R)-3-Amino-2-methylpropanoate + CO2 + Ammonia (R04666, EC 3.5.1.6). Catalysed by beta-ureidopropionase / N-carbamoyl-L-amino-acid hydrolase: WJ12_06130, WJ12_18660, WJ12_19515, WJ12_21725, WJ12_25925.

Glyoxylate cycle (module M00012, complete in this genome):
Step 1: Acetyl-CoA + Oxaloacetate <=> Citrate. Reaction R00351 (WJ12_19650, gltA, WJ12_33420), as in step 1 of module M00009.
Step 2: Citrate <=> cis-Aconitate. Reaction R01325 (acnA, WJ12_29310), as in step 2 of module M00009.
Step 3: cis-Aconitate <=> Isocitrate. Reaction R01900 (acnA, WJ12_29310), as in step 2 of module M00009.
Step 4: Isocitrate <=> Glyoxylate. Isocitrate <=> Succinate + Glyoxylate (R00479, EC 4.1.3.1). Catalysed by isocitrate/methylisocitrate lyase: WJ12_10275, WJ12_27935.
Step 5: Acetyl-CoA + Glyoxylate <=> (S)-Malate. (S)-Malate + CoA <=> Acetyl-CoA + H2O + Glyoxylate (R00472, EC 2.3.3.9). Catalysed by malate synthase: WJ12_10295, WJ12_33965.
Step 6: (S)-Malate <=> Oxaloacetate. Reaction R00342 (WJ12_25065), as in step 10 of module M00009.

Threonine biosynthesis, aspartate => homoserine => threonine (module M00018, complete in this genome):
Step 1: L-Aspartate <=> 4-Phospho-L-aspartate. Reaction R00480 (WJ12_10465), as in step 1 of module M00016.
Step 2: 4-Phospho-L-aspartate <=> L-Aspartate 4-semialdehyde. Reaction R02291 (WJ12_25210), as in step 2 of module M00016.
Step 3: L-Aspartate 4-semialdehyde <=> L-Homoserine. L-Homoserine + NAD+ <=> L-Aspartate 4-semialdehyde + NADH + H+ (R01773, EC 1.1.1.3). Catalysed by homoserine dehydrogenase: WJ12_09295. Alternatively: L-Homoserine + NADP+ <=> L-Aspartate 4-semialdehyde + NADPH + H+ (R01775, EC 1.1.1.3). Catalysed by homoserine dehydrogenase: WJ12_09295.
Step 4: L-Homoserine <=> O-Phospho-L-homoserine. ATP + L-Homoserine <=> ADP + O-Phospho-L-homoserine (R01771, EC 2.7.1.39). Catalysed by homoserine kinase type II: WJ12_24460.
Step 5: O-Phospho-L-homoserine <=> L-Threonine. O-Phospho-L-homoserine + H2O <=> L-Threonine + Orthophosphate (R01466, EC 4.2.3.1). Catalysed by threonine synthase: WJ12_09290.

Purine degradation, xanthine => urea (module M00546, complete in this genome):
Step 1: Xanthine <=> Urate. Xanthine + NAD+ + H2O <=> Urate + NADH + H+ (R02103, EC 1.17.1.4). Catalysed by xanthine dehydrogenase small subunit: WJ12_03765; xanthine dehydrogenase large subunit: WJ12_03770; xanthine dehydrogenase YagT iron-sulfur-binding subunit: WJ12_27745.
Step 2: Urate <=> 5-Hydroxyisourate. Urate + NADH + H+ + Oxygen <=> 5-Hydroxyisourate + NAD+ + H2O (R09514, EC 1.14.13.113). Catalysed by FAD-dependent urate hydroxylase: WJ12_23030.
Step 3: 5-Hydroxyisourate <=> 5-Hydroxy-2-oxo-4-ureido-2,5-dihydro-1H-imidazole-5-carboxylate. 5-Hydroxyisourate + H2O <=> 5-Hydroxy-2-oxo-4-ureido-2,5-dihydro-1H-imidazole-5-carboxylate (R06601, EC 3.5.2.17). Catalysed by 5-hydroxyisourate hydrolase: WJ12_09825.
Step 4: 5-Hydroxy-2-oxo-4-ureido-2,5-dihydro-1H-imidazole-5-carboxylate <=> (S)-Allantoin. 5-Hydroxy-2-oxo-4-ureido-2,5-dihydro-1H-imidazole-5-carboxylate <=> (S)-Allantoin + CO2 (R06604, EC 4.1.1.97). Catalysed by 2-oxo-4-hydroxy-4-carboxy-5-ureidoimidazoline decarboxylase: WJ12_09870.
Step 5: (S)-Allantoin <=> Allantoate. (S)-Allantoin + H2O <=> Allantoate (R02425, EC 3.5.2.5). Catalysed by allantoinase: WJ12_09875.
Step 6: Allantoate <=> Urea. Allantoate + H2O <=> (S)-Ureidoglycolate + Urea (R02422, EC 3.5.3.4). Catalysed by allantoicase: WJ12_02855, WJ12_09865.

Nicotinate degradation, nicotinate => fumarate (module M00622, complete in this genome):
Step 1: Nicotinate <=> 6-Hydroxynicotinate. Nicotinate + H2O + 2 Ferricytochrome <=> 6-Hydroxynicotinate + 2 Ferrocytochrome + 2 H+ (R09473, EC 1.17.2.1). Catalysed by nicotinate dehydrogenase subunit A: WJ12_20595, WJ12_25630; nicotinate dehydrogenase subunit B: WJ12_20590, WJ12_25600, WJ12_25635.
Step 2: 6-Hydroxynicotinate <=> 2,5-Dihydroxypyridine. 6-Hydroxynicotinate + NADH + Oxygen + H+ <=> 2,5-Dihydroxypyridine + NAD+ + CO2 + H2O (R08764, EC 1.14.13.114). Catalysed by 6-hydroxynicotinate 3-monooxygenase: WJ12_25625.
Step 3: 2,5-Dihydroxypyridine <=> N-Formylmaleamic acid. 2,5-Dihydroxypyridine + Oxygen <=> N-Formylmaleamic acid (R09125, EC 1.13.11.9). Catalysed by 2,5-dihydroxypyridine 5,6-dioxygenase: WJ12_25610.
Step 4: N-Formylmaleamic acid <=> Maleamate. N-Formylmaleamic acid + H2O <=> Maleamate + Formate (R09126, EC 3.5.1.106). Catalysed by N-formylmaleamate deformylase: WJ12_25615.
Step 5: Maleamate <=> Maleic acid. Maleic acid + Ammonia <=> Maleamate + H2O (R03540, EC 3.5.1.107). Catalysed by maleamate amidohydrolase: WJ12_25605.
Step 6: Maleic acid <=> Fumarate (R01087, EC 5.2.1.1). Catalysed by maleate isomerase: WJ12_16050, WJ12_25620.

Pyrimidine deoxyribonucleotide biosynthesis, UDP => dTTP (module M00938, complete in this genome):
Step 1: UDP <=> dUDP. Reaction R02018 (WJ12_02605, WJ12_16275, WJ12_02610), as in step 7 of module M00053.
Step 2: dUDP <=> dUTP. Reaction R02331 (WJ12_09100), as in step 8 of module M00053.
Step 3: dUTP <=> dUMP. dUTP + H2O <=> dUMP + Diphosphate (R02100, EC 3.6.1.23). Catalysed by dUTP diphosphatase: WJ12_12645.
Step 4: dUMP <=> dTMP. dUMP + 5,10-Methylenetetrahydrofolate <=> Dihydrofolate + dTMP (R02101, EC 2.1.1.45). Catalysed by thymidylate synthase: thyA (WJ12_05050).
Step 5: dTMP <=> dTDP. ATP + dTMP <=> ADP + dTDP (R02094, EC 2.7.4.9). Catalysed by dTMP kinase: tmk (WJ12_09485).
Step 6: dTDP <=> dTTP. ATP + dTDP <=> ADP + dTTP (R02093, EC 2.7.4.6). Catalysed by nucleoside-diphosphate kinase: WJ12_09100.

Adenine ribonucleotide degradation, AMP => Urate (module M00958, complete in this genome):
Step 1: AMP <=> IMP. Reaction R00181. No gene is listed for this step.
Step 2: IMP <=> Inosine. IMP + H2O <=> Inosine + Orthophosphate (R01126, EC 3.1.3.5). Catalysed by 5'/3'-nucleotidase: WJ12_09140, WJ12_21750.
Step 3: From the substrate of step 1: AMP <=> Adenosine. AMP + H2O <=> Adenosine + Orthophosphate (R00183, EC 3.1.3.5). Catalysed by 5'/3'-nucleotidase: WJ12_09140, WJ12_21750.
Step 4: Adenosine <=> Inosine. Adenosine + H2O <=> Inosine + Ammonia (R01560, EC 3.5.4.4). Catalysed by purine-nucleoside/S-methyl-5'-thioadenosine phosphorylase / adenosine deaminase: WJ12_08985.
Step 5: Inosine <=> Hypoxanthine. Inosine + Orthophosphate <=> Hypoxanthine + alpha-D-Ribose 1-phosphate (R01863, EC 2.4.2.1). Catalysed by purine-nucleoside/S-methyl-5'-thioadenosine phosphorylase / adenosine deaminase: WJ12_08985; purine/pyrimidine-nucleoside phosphorylase: WJ12_28555.
Step 6: Hypoxanthine <=> Xanthine. Hypoxanthine + NAD+ + H2O <=> Xanthine + NADH + H+ (R01768, EC 1.17.1.4). Catalysed by xanthine dehydrogenase small subunit: WJ12_03765; xanthine dehydrogenase large subunit: WJ12_03770; xanthine dehydrogenase YagT iron-sulfur-binding subunit: WJ12_27745.
Step 7: Xanthine <=> Urate. Reaction R02103 (WJ12_03765, WJ12_03770, WJ12_27745), as in step 1 of module M00546.

Guanine ribonucleotide biosynthesis, IMP => GDP,GTP (module M00050, complete in this genome):
Step 1: IMP <=> Xanthosine 5'-phosphate. IMP + NAD+ + H2O <=> Xanthosine 5'-phosphate + NADH + H+ (R01130, EC 1.1.1.205). Catalysed by IMP dehydrogenase: WJ12_09995.
Step 2: Xanthosine 5'-phosphate <=> GMP. ATP + Xanthosine 5'-phosphate + Ammonia <=> AMP + Diphosphate + GMP (R01230, EC 6.3.5.2). Catalysed by GMP synthase (glutamine-hydrolysing): WJ12_00395, guaA (WJ12_09985). Alternatively: ATP + Xanthosine 5'-phosphate + L-Glutamine + H2O <=> AMP + Diphosphate + GMP + L-Glutamate (R01231, EC 6.3.5.2). Catalysed by GMP synthase (glutamine-hydrolysing): WJ12_00395, guaA.
Step 3: GMP <=> GDP. ATP + GMP <=> ADP + GDP (R00332, EC 2.7.4.8). Catalysed by guanylate kinase: WJ12_04585.
Step 4: GDP <=> GTP. ATP + GDP <=> ADP + GTP (R00330, EC 2.7.4.6). Catalysed by nucleoside-diphosphate kinase: WJ12_09100.

Pyrimidine ribonucleotide biosynthesis, UMP => UDP/UTP,CDP/CTP (module M00052, complete in this genome):
Step 1: UMP <=> UDP. ATP + UMP <=> ADP + UDP (R00158, EC 2.7.4.22). Catalysed by uridylate kinase: WJ12_10125.
Step 2: UDP <=> UTP. ATP + UDP <=> ADP + UTP (R00156, EC 2.7.4.6). Catalysed by nucleoside-diphosphate kinase: WJ12_09100.
Step 3: UTP <=> CTP. ATP + UTP + Ammonia <=> ADP + Orthophosphate + CTP (R00571, EC 6.3.4.2). Catalysed by CTP synthase: pyrG (WJ12_10635). Alternatively: ATP + UTP + L-Glutamine + H2O <=> ADP + Orthophosphate + CTP + L-Glutamate (R00573, EC 6.3.4.2). Catalysed by CTP synthase: pyrG.
Step 4: CTP <=> CDP. ATP + CDP <=> ADP + CTP (R00570, EC 2.7.4.6). Catalysed by nucleoside-diphosphate kinase: WJ12_09100.

ADP-LDmanHep biosynthesis, sedoheptulose-7P => ADP-LDmanHep (module M00064, complete in this genome):
Step 1: Sedoheptulose 7-phosphate <=> D-glycero-beta-D-manno-Heptose 7-phosphate (R05645, EC 5.3.1.28). Catalysed by D-sedoheptulose 7-phosphate isomerase: WJ12_01105.
Step 2: D-glycero-beta-D-manno-Heptose 7-phosphate <=> D-glycero-beta-D-manno-Heptose 1,7-bisphosphate. ATP + D-glycero-beta-D-manno-Heptose 7-phosphate <=> ADP + D-glycero-beta-D-manno-Heptose 1,7-bisphosphate (R05646, EC 2.7.1.167). Catalysed by D-glycero-beta-D-manno-heptose-7-phosphate kinase: WJ12_04880.
Step 3: D-glycero-beta-D-manno-Heptose 1,7-bisphosphate <=> D-glycero-beta-D-manno-Heptose 1-phosphate. D-glycero-beta-D-manno-Heptose 1,7-bisphosphate + H2O <=> D-glycero-beta-D-manno-Heptose 1-phosphate + Orthophosphate (R05647, EC 3.1.3.82). Catalysed by D-glycero-D-manno-heptose 1,7-bisphosphate phosphatase: WJ12_13525, WJ12_17130.
Step 4: D-glycero-beta-D-manno-Heptose 1-phosphate <=> ADP-D-glycero-beta-D-manno-heptose. ATP + D-glycero-beta-D-manno-Heptose 1-phosphate <=> Diphosphate + ADP-D-glycero-beta-D-manno-heptose (R05644, EC 2.7.7.70). Catalysed by D-glycero-beta-D-manno-heptose 1-phosphate adenylyltransferase: WJ12_14610.
Step 5: ADP-D-glycero-beta-D-manno-heptose <=> ADP-L-glycero-beta-D-manno-heptose (R05176, EC 5.1.3.20). Catalysed by ADP-L-glycero-D-manno-heptose 6-epimerase: WJ12_04885.

Tyrosine degradation, tyrosine => homogentisate (module M00044, complete in this genome):
Step 1: L-Tyrosine <=> 3-(4-Hydroxyphenyl)pyruvate. L-Tyrosine + 2-Oxoglutarate <=> 3-(4-Hydroxyphenyl)pyruvate + L-Glutamate (R00734, EC 2.6.1.57, 2.6.1.9). Catalysed by histidinol-phosphate aminotransferase: WJ12_01815, WJ12_14095, WJ12_19750; aromatic-amino-acid transaminase: WJ12_11180, WJ12_27225.
Step 2: 3-(4-Hydroxyphenyl)pyruvate <=> Homogentisate. 3-(4-Hydroxyphenyl)pyruvate + Oxygen <=> Homogentisate + CO2 (R02521, EC 1.13.11.27). Catalysed by 4-hydroxyphenylpyruvate dioxygenase: WJ12_01250, WJ12_27455.
Step 3: Homogentisate <=> 4-Maleylacetoacetate. Homogentisate + Oxygen <=> 4-Maleylacetoacetate (R02519, EC 1.13.11.5). Catalysed by homogentisate 1,2-dioxygenase: WJ12_03710.
Step 4: 4-Maleylacetoacetate <=> 4-Fumarylacetoacetate (R03181, EC 5.2.1.2). Catalysed by maleylacetoacetate isomerase: WJ12_14120.
Step 5: 4-Fumarylacetoacetate <=> Acetoacetate + Fumarate. Acetoacetate + Fumarate <=> 4-Fumarylacetoacetate + H2O (R01364, EC 3.7.1.2). Catalysed by fumarylacetoacetase: WJ12_03715; fumarylacetoacetate (FAA) hydrolase: WJ12_14635.

Histidine degradation, histidine => N-formiminoglutamate => glutamate (module M00045, complete in this genome):
Step 1: L-Histidine <=> Urocanate. L-Histidine <=> Urocanate + Ammonia (R01168, EC 4.3.1.3). Catalysed by histidine ammonia-lyase: WJ12_10950, WJ12_19905.
Step 2: Urocanate <=> 4-Imidazolone-5-propanoate. 4-Imidazolone-5-propanoate <=> Urocanate + H2O (R02914, EC 4.2.1.49). Catalysed by urocanate hydratase: WJ12_10940.
Step 3: 4-Imidazolone-5-propanoate <=> N-Formimino-L-glutamate. 4-Imidazolone-5-propanoate + H2O <=> N-Formimino-L-glutamate (R02288, EC 3.5.2.7). Catalysed by imidazolonepropionase: WJ12_10930.
Step 4: N-Formimino-L-glutamate <=> N-Formyl-L-glutamate. N-Formimino-L-glutamate + H2O <=> N-Formyl-L-glutamate + Ammonia (R02286, EC 3.5.3.13). Catalysed by formimidoylglutamate deiminase: WJ12_10925.
Step 5: N-Formyl-L-glutamate <=> L-Glutamate. N-Formyl-L-glutamate + H2O <=> Formate + L-Glutamate (R00525, EC 3.5.1.68). Catalysed by N-formylglutamate deformylase: WJ12_10920.

Pantothenate biosynthesis, valine/L-aspartate => pantothenate (module M00119, complete in this genome):
Step 1: L-Valine <=> 3-Methyl-2-oxobutanoic acid. Reaction R01214 (WJ12_13190, WJ12_27600), as in step 5 of module M00019.
Step 2: 3-Methyl-2-oxobutanoic acid <=> 2-Dehydropantoate. 5,10-Methylenetetrahydrofolate + 3-Methyl-2-oxobutanoic acid + H2O <=> Tetrahydrofolate + 2-Dehydropantoate (R01226, EC 2.1.2.11). Catalysed by 3-methyl-2-oxobutanoate hydroxymethyltransferase: panB (WJ12_03370), WJ12_22400.
Step 3: 2-Dehydropantoate <=> (R)-Pantoate. (R)-Pantoate + NADP+ <=> 2-Dehydropantoate + NADPH + H+ (R02472, EC 1.1.1.169). Catalysed by 2-dehydropantoate 2-reductase: WJ12_09670, WJ12_12755, WJ12_17560, WJ12_20285, WJ12_21805, WJ12_27620, WJ12_30190.
Step 4: New starting compound: L-Aspartate <=> beta-Alanine. L-Aspartate <=> beta-Alanine + CO2 (R00489, EC 4.1.1.11). Catalysed by aspartate 1-decarboxylase: WJ12_12285.
Step 5: (R)-Pantoate + beta-Alanine <=> Pantothenate. ATP + (R)-Pantoate + beta-Alanine <=> AMP + Diphosphate + Pantothenate (R02473, EC 6.3.2.1). Catalysed by pantoate--beta-alanine ligase: WJ12_12280.

Coenzyme A biosynthesis, pantothenate => CoA (module M00120, complete in this genome):
Step 1: Pantothenate <=> D-4'-Phosphopantothenate. ATP + Pantothenate <=> ADP + D-4'-Phosphopantothenate (R03018, EC 2.7.1.33). Catalysed by type III pantothenate kinase: WJ12_14600.
Step 2: D-4'-Phosphopantothenate <=> (R)-4'-Phosphopantothenoyl-L-cysteine. CTP + D-4'-Phosphopantothenate + L-Cysteine <=> CMP + Diphosphate + (R)-4'-Phosphopantothenoyl-L-cysteine (R04231, EC 6.3.2.5). Catalysed by phosphopantothenoylcysteine decarboxylase / phosphopantothenate---cysteine ligase: WJ12_12640.
Step 3: (R)-4'-Phosphopantothenoyl-L-cysteine <=> Pantetheine 4'-phosphate. (R)-4'-Phosphopantothenoyl-L-cysteine <=> Pantetheine 4'-phosphate + CO2 (R03269, EC 4.1.1.36). Catalysed by phosphopantothenoylcysteine decarboxylase / phosphopantothenate---cysteine ligase: WJ12_12640.
Step 4: Pantetheine 4'-phosphate <=> Dephospho-CoA. ATP + Pantetheine 4'-phosphate <=> Diphosphate + Dephospho-CoA (R03035, EC 2.7.7.3). Catalysed by pantetheine-phosphate adenylyltransferase: WJ12_14105.
Step 5: Dephospho-CoA <=> CoA. ATP + Dephospho-CoA <=> ADP + CoA (R00130, EC 2.7.1.24). Catalysed by dephospho-CoA kinase: WJ12_02505.

Biotin biosynthesis, pimeloyl-ACP/CoA => biotin (module M00123, complete in this genome):
Step 1: Pimeloyl-[acyl-carrier protein] <=> 8-Amino-7-oxononanoate. Pimeloyl-[acyl-carrier protein] + L-Alanine <=> 8-Amino-7-oxononanoate + Acyl-carrier protein + CO2 (R10124, EC 2.3.1.47). Catalysed by 8-amino-7-oxononanoate synthase: WJ12_03530, WJ12_14740.
Step 2: New starting compound: Pimeloyl-CoA <=> 8-Amino-7-oxononanoate. Pimeloyl-CoA + L-Alanine <=> 8-Amino-7-oxononanoate + CoA + CO2 (R03210, EC 2.3.1.47). Catalysed by 8-amino-7-oxononanoate synthase: WJ12_03530, WJ12_14740.
Step 3: 8-Amino-7-oxononanoate <=> 7,8-Diaminononanoate. S-Adenosyl-L-methionine + 8-Amino-7-oxononanoate <=> S-Adenosyl-4-methylthio-2-oxobutanoate + 7,8-Diaminononanoate (R03231, EC 2.6.1.62). Catalysed by adenosylmethionine---8-amino-7-oxononanoate aminotransferase: WJ12_14735.
Step 4: 7,8-Diaminononanoate <=> Dethiobiotin. ATP + 7,8-Diaminononanoate + CO2 <=> ADP + Orthophosphate + Dethiobiotin (R03182, EC 6.3.3.3). Catalysed by dethiobiotin synthetase: WJ12_14745.
Step 5: Dethiobiotin <=> Biotin. Dethiobiotin + Sulfur donor + 2 S-Adenosyl-L-methionine + 2 e- + 2 H+ <=> Biotin + 2 L-Methionine + 2 5'-Deoxyadenosine (R01078, EC 2.8.1.6). Catalysed by biotin synthase: WJ12_14750.

Homoprotocatechuate degradation, homoprotocatechuate => 2-oxohept-3-enedioate (module M00533, complete in this genome):
Step 1: 3,4-Dihydroxyphenylacetate <=> 2-Hydroxy-5-carboxymethylmuconate semialdehyde. 3,4-Dihydroxyphenylacetate + Oxygen <=> 2-Hydroxy-5-carboxymethylmuconate semialdehyde (R03303, EC 1.13.11.15). Catalysed by 3,4-dihydroxyphenylacetate 2,3-dioxygenase: WJ12_26645.
Step 2: 2-Hydroxy-5-carboxymethylmuconate semialdehyde <=> 5-Carboxymethyl-2-hydroxymuconate. 2-Hydroxy-5-carboxymethylmuconate semialdehyde + NAD+ + H2O <=> 5-Carboxymethyl-2-hydroxymuconate + NADH + H+ (R04418, EC 1.2.1.60). Catalysed by 5-carboxymethyl-2-hydroxymuconic-semialdehyde dehydrogenase: WJ12_26640.
Step 3: 5-Carboxymethyl-2-hydroxymuconate <=> 5-Carboxy-2-oxohept-3-enedioate (R04379, EC 5.3.3.10). Catalysed by 5-carboxymethyl-2-hydroxymuconate isomerase: WJ12_26650.
Step 4: 5-Carboxy-2-oxohept-3-enedioate <=> 2-Hydroxyhepta-2,4-dienedioate. 5-Carboxy-2-oxohept-3-enedioate <=> 2-Hydroxyhepta-2,4-dienedioate + CO2 (R04380, EC 4.1.1.68). Catalysed by 5-oxopent-3-ene-1,2,5-tricarboxylate decarboxylase / 2-hydroxyhepta-2,4-diene-1,7-dioate isomerase: WJ12_26630, WJ12_26635.
